One subsystem of AGORA2 Escherichia coli 2770900, a genome-scale metabolic model of Escherichia coli 2770900, version 2.01: 6 reactions and 8 genes.

1. Carnityl-CoA dehydratse, EC 4.2.1.149
   L-Carnitinyl-CoA ⇌ crotonobetainyl-CoA + Water  (cytosol)
   Genes: EC2770900_RS00165 or WP_000004397.1
   MetaNetX MNXR20191

2. 2,3-dihydroxybenzoate adenylate synthase, EC 2.7.7.58
   2,3-Dihydroxybenzoate + ATP + proton → (2,3-Dihydroxybenzoyl)adenylate + Diphosphate  (cytosol)
   Genes: EC2770900_RS03025
   MetaNetX MNXR1543

3. Protein arginine iminohydrolase
   L-Arginyl-Protein + Water + proton ⇌ Ammonium + Protein L-citrulline  (cytosol)
   Genes: EC2770900_RS07855

4. NADPH protein-disulfide oxidoreductase
   Nicotinamide adenine dinucleotide phosphate + Protein dithiol ⇌ proton + Nicotinamide adenine dinucleotide phosphate - reduced + Protein disulfide  (cytosol)
   Genes: EC2770900_RS22660
   MetaNetX MNXR7442

5. triphosphoribosyl-dephospho-CoA synthase
   ATP + Dephospho-CoA + proton ⇌ Adenine + 2-(5-triphosphoribosyl)-3-dephospho-CoA  (cytosol)
   Genes: WP_001430655.1 or EC2770900_RS13475

6. Peptide-methionine thioredoxin-disulfide S-oxidoreductase
   Water + Peptide-L-methionine + Oxidized thioredoxin ⇌ Peptide-L-methionine (R)-S-oxide + Reduced thioredoxin  (cytosol)
   Genes: EC2770900_RS09870
   MetaNetX MNXR85179

Genes: EC2770900_RS00165, WP_000004397.1, EC2770900_RS03025, EC2770900_RS07855, EC2770900_RS22660, WP_001430655.1, EC2770900_RS13475, EC2770900_RS09870

Subsystem: Others